FNEB7-bin-2_model_KBase_model (celawson87/reverseEcology): Folate biosynthesis
Organism: an organism or community that the file does not name
9 reactions and 5 genes.
The model file names no subsystems; reactions are grouped by the subsystem or pathway that their identifiers have in BiGG, VMH, KEGG or MetaCyc, so a group may be only a fragment of its pathway.

reaction | equation | compartment | EC | gene rule | PMID
2 amino 4 hydroxy 6 D erythro 1 2 3 trihydroxypropyl 7 8 dihydropteridine glycolaldehyde lyase | Dihydroneopterin <=> Glycolaldehyde + 6-hydroxymethyl dihydropterin | cytosol_0 | 4.1.2.25 | FNEB7-bin-2.genome.CDS.2400 | -
ATP 2 amino 4 hydroxy 6 hydroxymethyl 7 8 dihydropteridine 6 pyrophosphotransferase | ATP + 6-hydroxymethyl dihydropterin <=> AMP + H+ + 2-Amino-4-hydroxy-6-hydroxymethyl-7-8-dihydropteridinediphosphate | cytosol_0 | 2.7.6.3 | FNEB7-bin-2.genome.CDS.2401 | -
2 amino 4 hydroxy 6 hydroxymethyl 7 8 dihydropteridine diphosphate 4 aminobenzoate 2 amino 4 hydroxydihydropteridine 6 methenyltransferase | ABEE + 2-Amino-4-hydroxy-6-hydroxymethyl-7-8-dihydropteridinediphosphate => PPi + H+ + Dihydropteroate | cytosol_0 | 2.5.1.15 | FNEB7-bin-2.genome.CDS.2399 | -
2 amino 4 hydroxy 6 hydroxymethyl 7 8 dihydropteridine 4 aminobenzoate 2 amino 4 hydroxydihydropteridine 6 methenyltransferase | ABEE + 6-hydroxymethyl dihydropterin <=> H2O + Dihydropteroate | cytosol_0 | 2.5.1.15 | FNEB7-bin-2.genome.CDS.2399 | -
chorismate:L-glutamine aminotransferase | L-Glutamine + Chorismate <=> L-Glutamate + ADC | cytosol_0 | 2.6.1.85 | ((FNEB7-bin-2.genome.CDS.1661)) or ((FNEB7-bin-2.genome.CDS.1661)) | -
GTP 8 9 hydrolase | H2O + GTP => Formamidopyrimidine nucleoside triphosphate | cytosol_0 | 3.5.4.16 | FNEB7-bin-2.genome.CDS.2398 | -
formamidopyrimidine nucleoside triphosphate amidohydrolase | H2O + Formamidopyrimidine nucleoside triphosphate <=> Formate + H+ + 2,5-Diaminopyrimidine nucleoside triphosphate | cytosol_0 | 3.5.4.16 | FNEB7-bin-2.genome.CDS.2398 | -
2 5 Diaminopyrimidine nucleoside triphosphate mutase | 2,5-Diaminopyrimidine nucleoside triphosphate <=> 2,5-Diamino-6-(5'-triphosphoryl-3',4'-trihydroxy-2'-oxopentyl)- amino-4-oxopyrimidine | cytosol_0 | 3.5.4.16 | FNEB7-bin-2.genome.CDS.2398 | -
2 Amino 4 hydroxy 6 erythro 1 2 3 trihydroxypropyl dihydropteridine triphosphate hydrolase | 2,5-Diamino-6-(5'-triphosphoryl-3',4'-trihydroxy-2'-oxopentyl)- amino-4-oxopyrimidine => H2O + 7,8-Dihydroneopterin 3'-triphosphate | cytosol_0 | 3.5.4.16 | FNEB7-bin-2.genome.CDS.2398 | -

Genes: FNEB7-bin-2.genome.CDS.2399, FNEB7-bin-2.genome.CDS.2400, FNEB7-bin-2.genome.CDS.2398, FNEB7-bin-2.genome.CDS.2401, FNEB7-bin-2.genome.CDS.1661